Lahtvee2016 - Automatically generated model for S. cerevisiae - temp38_3 (BioModels MODEL1511100030): Glycine, serine, and threonine metabolism
Organism: Saccharomyces cerevisiae
18 reactions.

- ATP + L-aspartate => ADP + 4-phospho-L-aspartate in the cytosol. Aspartokinase (EC 2.7.2.4), no gene assigned.
- NADPH + 4-phospho-L-aspartate => NADP(+) + L-aspartate 4-semialdehyde + phosphate in the cytosol. Aspartate-semialdehyde dehydrogenase (EC 1.2.1.11), no gene assigned.
- NADH + L-aspartate 4-semialdehyde => NAD(+) + L-homoserine in the cytosol. Homoserine dehydrogenase (EC 1.1.1.3), no gene assigned.
- ATP + L-homoserine => ADP + O-phospho-L-homoserine in the cytosol. Homoserine kinase (EC 2.7.1.39), no gene assigned.
- O-phospho-L-homoserine + H2O => L-threonine + phosphate in the cytosol. Threonine synthase (EC 4.2.3.1), no gene assigned.
- NAD(+) + L-threonine + H2O => NADH + acetate + glycine in the cytosol. Threonine dehydrogenase (EC 1.1.1.103), no gene assigned.
- tetrahydrofolate + NAD(+) + glycine => 5,10-methylenetetrahydrofolate + NADH + CO2 + NH3 in the cytosol. Aminomethyltransferase, mitochondrial (EC 2.1.2.10), no gene assigned.
- tetrahydrofolate + L-serine <=> 5,10-methylenetetrahydrofolate + glycine + H2O in the cytosol. Serine hydroxymethyltransferase, cytosolic (EC 2.1.2.1), no gene assigned.
- acetaldehyde + glycine => L-threonine in the cytosol. Low specificity L-threonine aldolase (EC 4.1.2.5), no gene assigned.
- glyoxylate + L-alanine <=> glycine + pyruvate in the cytosol. Alanine--glyoxylate aminotransferase 1 (EC 2.6.1.44), no gene assigned.
- NAD(+) + 3-phospho-D-glycerate => NADH + 3-phosphonooxypyruvate in the cytosol. D-3-phosphoglycerate dehydrogenase 1 (EC 1.1.1.95), no gene assigned.
- 3-phosphonooxypyruvate + L-glutamate => O-phosphoserine + 2-oxoglutarate in the cytosol. Phosphoserine aminotransferase (EC 2.6.1.52), no gene assigned.
- O-phosphoserine + H2O => L-serine + phosphate in the cytosol. Phosphoserine phosphatase (EC 3.1.3.3), no gene assigned.
- L-serine + homocysteine => L-cystathionine + H2O in the cytosol. Cystathionine beta-synthase (EC 4.2.1.22), no gene assigned.
- NADPH + L-aspartate 4-semialdehyde => NADP(+) + L-homoserine in the cytosol. Homoserine dehydrogenase (EC 1.1.1.3), no gene assigned.
- L-threonine => 2-oxobutanoate + NH3 in the mitochondria. Threonine dehydratase, mitochondrial (EC 4.3.1.19), no gene assigned.
- tetrahydrofolate + L-serine <=> 5,10-methylenetetrahydrofolate + glycine + H2O in the mitochondria. Serine hydroxymethyltransferase, mitochondrial (EC 2.1.2.1), no gene assigned.
- tetrahydrofolate [mitochondria] + NAD(+) [mitochondria] + glycine [mitochondria] => 5,10-methylenetetrahydrofolate [mitochondria] + NADH [mitochondria] + CO2 [cytosol] + NH3 [cytosol]. Aminomethyltransferase, mitochondrial (EC 2.1.2.10), no gene assigned.